Fructose and mannose metabolism in Faecalibacterium prausnitzii 8 (metagenomic species pangenome msp_0345)
Subsystem of Gut microbiome atlas model msp_0345, a genome-scale metabolic model of Faecalibacterium prausnitzii 8 (metagenomic species pangenome msp_0345). It holds 10 reactions.
The model file names no subsystems; reactions are grouped by the subsystem or pathway that their identifiers have in BiGG, VMH, KEGG or MetaCyc, so a group may be only a fragment of its pathway.

reaction | equation | compartment | EC | gene rule | PMID
GTP:alpha-D-mannose-1-phosphate guanylyltransferase | GTP + D-Mannose1-phosphate <-> PPi + GDP-mannose | cytosol | 2.7.7.13 | - | -
alpha-D-Glucose:NADP+ 1-oxidoreductase | NADPH + D-Glucose + H+ -> NADP + Sorbitol | cytosol | 1.1.1.21 | - | -
Protein-N(pai)-phosphohistidine:sugar N(pai)-phosphotransferase | H+ + Sorbitol + Protein N-pros-phosphohistidine -> Sorbitol 6-phosphate + Protein histidine | cytosol | 2.7.1.69 | - | -
L-Fuculose-1-phosphate lactaldehyde-lyase | L-Fuculose1-phosphate <-> Glycerone-phosphate + L-Lactaldehyde | cytosol | 4.1.2.17 | - | -
L-Rhamnose ketol-isomerase | L-Rhamnose <-> L-Rhamnulose | cytosol | 5.3.1.14 | - | -
ATP:L-rhamnulose 1-phosphotransferase | ATP + L-Rhamnulose <-> ADP + L-Rhamnulose 1-phosphate | cytosol | 2.7.1.5 | - | -
Protein-N(pai)-phosphohistidine:sugar N(pai)-phosphotransferase | H+ + D-Mannose + Protein N-pros-phosphohistidine -> D-mannose-6-phosphate + Protein histidine | cytosol | 2.7.1.69 | - | -
Protein-N(pai)-phosphohistidine:sugar N(pai)-phosphotransferase | H+ + D-Fructose + Protein N-pros-phosphohistidine -> D-fructose-1-phosphate + Protein histidine | cytosol | 2.7.1.69 | - | -
ATP:D-fructose-1-phosphate 6-phosphotransferase | ATP + D-fructose-1-phosphate -> ADP + D-fructose-1,6-bisphosphate | cytosol | 2.7.1.56 | - | -
D-Fructose 1-phosphate D-glyceraldehyde-3-phosphate-lyase | D-fructose-1-phosphate -> Glycerone-phosphate + D-Glyceraldehyde | cytosol | 4.1.2.13 | - | -